One subsystem of AGORA2 Staphylococcus aureus M0200, a genome-scale metabolic model of Staphylococcus aureus M0200, version 2.01: 11 reactions and 12 genes.

- N6-(1,2-Dicarboxyethyl)-AMP <=> AMP + Fumarate in the cytosol. adenylsuccinate lyase (EC 4.3.2.2), encoded by UGC_RS17245. Rhea 16856; KEGG R01083; MetaNetX MNXR95493.
- (S)-2-[5-Amino-1-(5-phospho-D-ribosyl)imidazole-4-carboxamido]succinate <=> 5-Amino-1-(5-Phospho-D-ribosyl)imidazole-4-carboxamide + Fumarate in the cytosol. adenylosuccinate lyase (EC 4.3.2.2), encoded by UGC_RS17245. MetaNetX MNXR95494.
- 10-Formyltetrahydrofolate + 5-Amino-1-(5-Phospho-D-ribosyl)imidazole-4-carboxamide <=> 5-Formamido-1-(5-phospho-D-ribosyl)imidazole-4-carboxamide + 5,6,7,8-Tetrahydrofolate in the cytosol. Phosphoribosylaminoimidazolecarboxamide Formyltransferase (EC 2.1.2.3), encoded by 1158514.3.590_12.peg. Rhea 22195; KEGG R04560; MetaNetX MNXR95639.
- H2O + IMP <=> 5-Formamido-1-(5-phospho-D-ribosyl)imidazole-4-carboxamide in the cytosol. IMP Cyclohydrolase (EC 2.1.2.3, 3.5.4.10), encoded by 1158514.3.590_12.peg. Rhea 18448; KEGG R01127; MetaNetX MNXR100783.
- L-glutamine + H2O + 5-Phospho-alpha-D-ribose 1-diphosphate => L-glutamate + Diphosphate + 5-Phospho-beta-D-ribosylamine in the cytosol. Glutamine Phosphoribosyldiphosphate Amidotransferase (EC 2.4.2.14), encoded by 1158514.3.587.peg. Rhea 14908; KEGG R01072; MetaNetX MNXR100287.
- ATP + Glycine + 5-Phospho-beta-D-ribosylamine => ADP + N1-(5-Phospho-D-ribosyl)glycinamide + H+ + phosphate in the cytosol. phosphoribosylglycinamide synthetase (EC 6.3.4.13), encoded by 1158514.3.591.peg. MetaNetX MNXR69784.
- 10-Formyltetrahydrofolate + N1-(5-Phospho-D-ribosyl)glycinamide => N2-Formyl-N1-(5-phospho-D-ribosyl)glycinamide + H+ + 5,6,7,8-Tetrahydrofolate in the cytosol. phosphoribosylglycinamide formyltransferase, irreversible (EC 2.1.2.2), encoded by 1158514.3.589_3.peg. MetaNetX MNXR2551.
- ATP + N2-Formyl-N1-(5-phospho-D-ribosyl)glycinamide + L-glutamine + H2O => ADP + 2-(Formamido)-N1-(5-phospho-D-ribosyl)acetamidine + L-glutamate + H+ + phosphate in the cytosol. Phosphoribosylformylglycinamidine Synthase (EC 6.3.5.3), encoded by 1158514.3.584_7.peg or 1158514.3.585_6.peg or 1158514.3.586_5.peg. MetaNetX MNXR103165.
- ATP + 2-(Formamido)-N1-(5-phospho-D-ribosyl)acetamidine => ADP + 5-amino-1-(5-phospho-D-ribosyl)imidazole + 2 H+ + phosphate in the cytosol. phosphoribosylaminoimidazole synthase (EC 6.3.3.1), encoded by 1158514.3.588_8.peg. MetaNetX MNXR103157.
- 5-amino-1-(5-phospho-D-ribosyl)imidazole + ATP + Bicarbonate => 5-amino-1-(5-phospho-D-ribosyl)imidazole-4-carboxylate + ADP + H+ + phosphate in the cytosol. Phosphoribosylaminoimidazole carboxylase (EC 4.1.1.21), encoded by 1158514.3.581_22.peg or 1158514.3.582_15.peg. MetaNetX MNXR79878.
- 5-amino-1-(5-phospho-D-ribosyl)imidazole-4-carboxylate + L-aspartate + ATP => (S)-2-[5-Amino-1-(5-phospho-D-ribosyl)imidazole-4-carboxamido]succinate + ADP + H+ + phosphate in the cytosol. phosphoribosylaminoimidazolesuccinocarboxamide synthase (EC 6.3.2.6), encoded by 1158514.3.583_10.peg. MetaNetX MNXR103158.

Genes: UGC_RS17245, 1158514.3.590_12.peg, 1158514.3.581_22.peg, 1158514.3.582_15.peg, 1158514.3.589_3.peg, 1158514.3.587.peg, 1158514.3.591.peg, 1158514.3.588_8.peg, 1158514.3.583_10.peg, 1158514.3.584_7.peg, 1158514.3.585_6.peg, 1158514.3.586_5.peg

Subsystem: Purine synthesis